One subsystem of Gut microbiome atlas model msp_0179, a genome-scale metabolic model of Coprococcus eutactus 1 (metagenomic species pangenome msp_0179): 12 reactions.
The model file names no subsystems; reactions are grouped by the subsystem or pathway that their identifiers have in BiGG, VMH, KEGG or MetaCyc, so a group may be only a fragment of its pathway.

- 4-Hydroxy-2-oxoglutarate => Pyruvate + Glyoxalate in the cytosol. 4-Hydroxy-2-oxoglutarate glyoxylate-lyase (EC 4.1.3.16, 4.1.1.3, 4.1.2.14), no gene assigned.
- NADPH + Glyoxalate + H+ => NADP + Glycolate in the cytosol. Glycolate:NADP+ oxidoreductase (EC 1.1.1.79, 1.1.1.26), no gene assigned.
- O2 + Glycolate => H2O2 + Glyoxalate in the cytosol. (S)-2-Hydroxy-acid:oxygen 2-oxidoreductase (EC 1.1.3.15), no gene assigned.
- NADH + Glyoxalate + H+ => NAD + Glycolate in the cytosol. Glycolate:NAD+ oxidoreductase (EC 1.1.1.26, 1.1.1.29), no gene assigned.
- H2O + 10-Formyltetrahydrofolate => Formate + H+ + Tetrahydrofolate in the cytosol. 10-Formyltetrahydrofolate amidohydrolase (EC 3.5.1.10), no gene assigned.
- NAD + Formate => NADH + CO2 in the cytosol. Formate:NAD+ oxidoreductase (EC 1.2.1.2), no gene assigned.
- NAD + Glycine + Tetrahydrofolate <=> NADH + CO2 + NH3 + 5-10-Methylenetetrahydrofolate in the cytosol. glycine synthase (EC 2.1.2.10), no gene assigned.
- H2O + 2-Phosphoglycolate => Phosphate + H+ + Glycolate in the cytosol. 2-Phosphoglycolate phosphohydrolase (EC 3.1.3.18), no gene assigned.
- Hydroxypyruvate <=> Tartronate semialdehyde in the cytosol. Hydroxypyruvate ketol-isomerase (EC 5.3.1.22), no gene assigned.
- NAD + 1,2-Ethanediol <=> NADH + H+ + Glycolaldehyde in the cytosol. Glycol:NAD+ oxidoreductase (EC 1.1.1.77), no gene assigned.
- H2O + NAD + Glycolaldehyde => NADH + 2 H+ + Glycolate in the cytosol. glycolaldehyde:NAD+ oxidoreductase (EC 1.2.1.21), no gene assigned.
- 2-Oxoglutarate + L-Glutamine + 2 H+ + 2 Reducedferredoxin => 2 L-Glutamate + 2 Oxidizedferredoxin in the cytosol. L-Glutamate:ferredoxin oxidoreductase (transaminating) (EC 1.4.7.1), no gene assigned.

Subsystem: Glyoxylate and dicarboxylate metabolism